Organism: Aeromonas media WS
Category: Metabolite Pathway / Metabolic
Propagated by homology from SMP0631187

## Description
Phospholipids are membrane components in E. coli. The major phospholipids of E. coli are phosphatidylethanolamine, phosphatidylglycerol, and cardiolipin. All phospholipids contain sn-glycerol-3-phosphate esterified with fatty acids at the sn-1 and sn-2 positions. The reaction starts from a glycerone phosphate (dihydroxyacetone phosphate) produced in glycolysis. The glycerone phosphate is transformed into an sn-glycerol 3-phosphate (glycerol 3 phosphate) by NADPH-driven glycerol-3-phosphate dehydrogenase. sn-Glycerol 3-phosphate is transformed to a 1-acyl-sn-glycerol 3-phosphate (lysophosphatidic acid). This can be achieved by an sn-glycerol-3-phosphate acyltransferase that interacts either with a long-chain acyl-CoA or with an acyl-[acp]. The 1-acyl-sn-glycerol 3-phosphate is transformed into a 1,2-diacyl-sn-glycerol 3-phosphate (phosphatidic acid) through a 1-acylglycerol-3-phosphate O-acyltransferase. This compound is then converted into a CPD-diacylglycerol through a CTP phosphatidate cytididyltransferase. CPD-diacylglycerol can be transformed either into an L-1-phosphatidylserine or an L-1-phosphatidylglycerol-phosphate through a phosphatidylserine synthase or a phosphatidylglycerophosphate synthase, respectively. The L-1-phosphatidylserine transforms into L-1-phosphatidylethanolamine through a phosphatidylserine decarboxylase. On the other hand, L-1-phosphatidylglycerol-phosphate gets transformed into an L-1-phosphatidyl-glycerol through a phosphatidylglycerophosphatase. These 2 products combine to produce a cardiolipin and an ethanolamine. The L-1 phosphatidyl-glycerol can also interact with cardiolipin synthase resulting in a glycerol and a cardiolipin.

Pathway: Cardiolipin Biosynthesis CL(15:0/14:0(3-OH)/15:0/14:0(3-OH)) (SMP0672854)